Starch and sucrose metabolism in Dinoroseobacter shibae DFL 12 = DSM 16493
Subsystem of KBase model GCF_000018145.1, a genome-scale metabolic model of Dinoroseobacter shibae DFL 12 = DSM 16493. It holds 4 reactions and 3 genes.
The model file names no subsystems; reactions are grouped by the subsystem or pathway that their identifiers have in BiGG, VMH, KEGG or MetaCyc, so a group may be only a fragment of its pathway.

1. maltose glucohydrolase (rxn00022_c0), EC 3.2.1.20
   H2O + Maltose → 2 D-Glucose  (cytosol)
   Genes: DSHI_RS19655
   KEGG R06084

2. cellobiose glucohydrolase (rxn00020_c0), EC 3.2.1.21
   H2O + CELB → 2 beta-D-Glucose  (cytosol)
   Genes: DSHI_RS08420
   KEGG R06092

3. beta-D-Glucose 1-phosphate 1,6-phosphomutase (rxn01967_c0), EC 5.4.2.6
   beta-D-Glucose 1-phosphate ⇌ beta-D-Glucose 6-phosphate  (cytosol)
   Genes: DSHI_RS08530
   KEGG R02728

4. cellobiose glucohydrolase (rxn00222_c0), EC 3.2.1.21, 3.2.1.74
   H2O + CELB → 2 D-Glucose  (cytosol)
   Genes: DSHI_RS08420
   KEGG R06104

Genes: DSHI_RS19655, DSHI_RS08420, DSHI_RS08530